Oxidative phosphorylation - Pseudomonas sp. DTU12.3
KEGG pathway psdu00190
Organism: Pseudomonas sp. DTU12.3 (Prokaryotes > Bacteria > other Gammaproteobacteria > Pseudomonas)
Derived from the reference map by orthology, which does not show that the pathway is active here.
Only part of this genome's gene assignments is listed here.
Class: Metabolism > Energy metabolism

## Reactions
  Succinate + Quinone => Fumarate + Hydroquinone. Quinone + Succinate <=> Hydroquinone + Fumarate (R02164, EC 1.3.5.1). Catalysed by succinate dehydrogenase iron-sulfur subunit: sdhB (C2E19_09725).

## Other genes on the map
  ccoO (C2E19_10845): cytochrome c oxidase cbb3-type subunit II [K00405]
  ccoO (C2E19_10865): cytochrome c oxidase cbb3-type subunit II [K00405]
  ccoP (C2E19_10835): cytochrome c oxidase cbb3-type subunit III [K00406]
  ccoP (C2E19_10855): cytochrome c oxidase cbb3-type subunit III [K00406]
  ppk1 (C2E19_28630): polyphosphate kinase [K00937; EC 2.7.4.1]
  atpA (C2E19_00980): F-type H+/Na+-transporting ATPase subunit alpha [K02111; EC 7.1.2.2, 7.2.2.1]
  atpD (C2E19_00970): F-type H+/Na+-transporting ATPase subunit beta [K02112; EC 7.1.2.2, 7.2.2.1]
  ctaD (C2E19_01480): cytochrome c oxidase subunit I [K02274; EC 7.1.1.9]
  coxB (C2E19_01485): cytochrome c oxidase subunit II [K02275; EC 7.1.1.9]
  cyoB (C2E19_24300): cytochrome o ubiquinol oxidase subunit I [K02298; EC 7.1.1.3]

## Modules complete in this genome
  Cytochrome c oxidase, cbb3-type (M00156)
  Succinate dehydrogenase, prokaryotes (M00149)
  Cytochrome c oxidase, prokaryotes (M00155)
  F-type ATPase, prokaryotes and chloroplasts (M00157)
